Glycerolipid metabolism in Marinobacter hydrocarbonoclasticus ATCC 49840
Subsystem of Path2Models BMID000000142542, a genome-scale metabolic model of Marinobacter hydrocarbonoclasticus ATCC 49840. It holds 5 reactions and 8 genes.
The model assigns no subsystems; reactions are grouped by the KEGG pathway of their KEGG reaction, so a group may be only a fragment of its pathway. Arrows are two-way because the pipeline did not curate directions.

reaction | equation | compartment | EC | gene rule | PMID
ATP:(R)-glycerate 3-phosphotransferase | H(+) + 3-phospho-D-glycerate + ADP ⇌ D-glycerate + ATP | intracellular | 2.7.1.31 | MARHY_RS05940 [MARHY1249] | -
acyl-CoA:1-acyl-sn-glycerol-3-phosphate 2-O-acyltransferase | a 1,2-diacylglycerol-3-phosphate + CoA ⇌ 1-acyl-sn-glycerol 3-phosphate + acyl-CoA | intracellular | 2.3.1.51 | MARHY_RS04435 [MARHY0923] or MARHY_RS15410 [MARHY3235] or MARHY_RS17105 [MARHY3591] | -
acyl-CoA:sn-glycerol-3-phosphate 1-O-acyltransferase | CoA + 1-acyl-sn-glycerol 3-phosphate ⇌ acyl-CoA + sn-glycerol 3-phosphate(2-) | intracellular | 2.3.1.15 | plsY [MARHY0517] or plsB [MARHY1000] or plsX [MARHY1434] | -
ATP:glycerol 3-phosphotransferase | H(+) + sn-glycerol 3-phosphate(2-) + ADP ⇌ ATP + alditol | intracellular | 2.7.1.30 | glpK [MARHY0927] | -
sn-glycerol-3-phosphate phosphohydrolase | H2O + sn-glycerol 3-phosphate(2-) ⇌ alditol + phosphate | intracellular | 3.1.3.21 | glpK [MARHY0927] | -